MEint283_SEED_model (celawson87/reverseEcology): Arginine and proline metabolism
Organism: an organism or community that the file does not name
8 reactions and 8 genes.
The model file names no subsystems; reactions are grouped by the subsystem or pathway that their identifiers have in BiGG, VMH, KEGG or MetaCyc, so a group may be only a fragment of its pathway.

1. ATP:L-glutamate 5-phosphotransferase, EC 2.7.2.11
   H+ + ATP + L-Glutamate <=> L-Glutamyl 5-phosphate + ADP  (cytosol_0)
   Genes: kb|g.261688.CDS.498

2. L-Glutamate-5-semialdehyde:NADP+ 5-oxidoreductase (phosphorylationg), EC 1.2.1.41
   L-Glutamyl 5-phosphate + NADPH => L-Glutamate5-semialdehyde + NADP + Phosphate  (cytosol_0)
   Genes: kb|g.261688.CDS.500

3. L-glutamate 5-semialdehyde dehydratase (spontaneous)
   L-Glutamate5-semialdehyde => H+ + H2O + 1-Pyrroline-5-carboxylate  (cytosol_0)
   Genes: unknown gene

4. 4-Aminobutyraldehyde:NAD+ oxidoreductase, EC 1.2.1.3
   4-Aminobutanal + NADP + H2O => 2 H+ + GABA + NADPH  (cytosol_0)
   Genes: kb|g.261688.CDS.400 or kb|g.261688.CDS.401

5. Acetyl-CoA:L-glutamate N-acetyltransferase, EC 2.3.1.1
   L-Glutamate + Acetyl-CoA => H+ + N-Acetyl-L-glutamate + CoA  (cytosol_0)
   Genes: kb|g.261688.CDS.42

6. 4-aminobutanal:NAD+ 1-oxidoreductase, EC 1.2.1.3
   4-Aminobutanal + H2O + NAD => 2 H+ + NADH + GABA  (cytosol_0)
   Genes: kb|g.261688.CDS.562 or (kb|g.261688.CDS.400 or kb|g.261688.CDS.401)

7. Carbamoyl-phosphate:L-ornithine carbamoyltransferase, EC 2.1.3.3
   Ornithine + Carbamoylphosphate => 2 H+ + Phosphate + Citrulline  (cytosol_0)
   Genes: kb|g.261688.CDS.748

8. Agmatine amidinohydrolase, EC 3.5.3.11
   H2O + Agmatine => Putrescine + Urea  (cytosol_0)
   Genes: kb|g.261688.CDS.568